Cardiolipin Biosynthesis CL(13:0/i-13:0/15:0/a-17:0) (SMP0271412)

Organism: Mus musculus
Category: Metabolite Pathway / Metabolic

Description:
Cardiolipin (CL) is an important component of the inner mitochondrial membrane where it constitutes about 20% of the total lipid composition. It is essential for the optimal function of numerous enzymes that are involved in mitochondrial energy metabolism (Wikipedia). Cardiolipin biosynthesis occurs mainly in the mitochondria, but there also exists an alternative synthesis route for CDP-diacylglycerol that takes place in the endoplasmic reticulum. This second route may supplement this pathway. All membrane-localized enzymes are coloured dark green in the image. First, dihydroxyacetone phosphate (or glycerone phosphate) from glycolysis is used by the cytosolic enzyme glycerol-3-phosphate dehydrogenase [NAD(+)] to synthesize sn-glycerol 3-phosphate. Second, the mitochondrial outer membrane enzyme glycerol-3-phosphate acyltransferase esterifies an acyl-group to the sn-1 position of sn-glycerol 3-phosphate to form 1-acyl-sn-glycerol 3-phosphate (lysophosphatidic acid or LPA). Third, the enzyme 1-acyl-sn-glycerol-3-phosphate acyltransferase converts LPA into phosphatidic acid (PA or 1,2-diacyl-sn-glycerol 3-phosphate) by esterifying an acyl-group to the sn-2 position of the glycerol backbone. PA is then transferred to the inner mitochondrial membrane to continue cardiolipin synthesis. Fourth, magnesium-dependent phosphatidate cytidylyltransferase catalyzes the conversion of PA into CDP-diacylglycerol. Fifth, CDP-diacylglycerol--glycerol-3-phosphate 3-phosphatidyltransferase synthesizes phosphatidylglycerophosphate (PGP). Sixth, phosphatidylglycerophosphatase and protein-tyrosine phosphatase dephosphorylates PGP to form phosphatidylglycerol (PG). Last, cardiolipin synthase catalyzes the synthesis of cardiolipin by transferring a phosphatidyl group from a second CDP-diacylglycerol to PG. It requires a divalent metal cation cofactor.

References:
PMID 3027100, PMID 3755721, PMID 3015943, PMID 1721057, PMID 16682971, PMID 16141072